Gut microbiome atlas model msp_0222: Glycerolipid metabolism
Organism: [Clostridium] sp. CAG:354 28 25 (metagenomic species pangenome msp_0222)
13 reactions.
The model file names no subsystems; reactions are grouped by the subsystem or pathway that their identifiers have in BiGG, VMH, KEGG or MetaCyc, so a group may be only a fragment of its pathway.

reaction | equation | compartment | EC | gene rule | PMID
rxn00763: Glycerol:NAD+ oxidoreductase | NADH + H+ + D-Glyceraldehyde → NAD + Glycerol | cytosol | 1.1.1.1, 1.1.1.2, 1.1.1.21, 1.1.1.72 | - | -
rxn00615: ATP:glycerol 3-phosphotransferase | ATP + Glycerol → ADP + Glycerol-3-phosphate | cytosol | 2.7.1.30 | - | -
rxn05901: acyl-CoA:sn-glycerol-3-phosphate 1-O-acyltransferase | Glycerol-3-phosphate + Acyl-CoA → CoA + 1-Acyl-sn-glycerol 3-phosphate | cytosol | 2.3.1.15 | - | -
rxn06140: 1-acylglycerol-3-phosphate O-acyltransferase | 1-Acyl-sn-glycerol 3-phosphate + Acyl-CoA → CoA + 1,2-diacyl-sn-glycerol 3-phosphate | cytosol | 2.3.1.51 | - | -
rxn00765: Glycerol:NADP+ oxidoreductase | NADPH + H+ + D-Glyceraldehyde → NADP + Glycerol | cytosol | 1.1.1.1, 1.1.1.2, 1.1.1.21, 1.1.1.72 | - | -
rxn11609: Digalactosyl-diacylglycerol galactohydrolase | H2O + DGDG → Galactose + MGDG | cytosol | 3.2.1.22 | - | -
rxn00983: Glycerol-ester acylhydrolase | H2O + Glyceride → Carboxylic acid + H+ + Glycerol | cytosol | 3.1.1.23, 3.1.1.79 | - | -
rxn06139: ATP:1,2-diacylglycerol 3-phosphotransferase | ATP + 1,2-Diacyl-sn-glycerol → ADP + 1,2-diacyl-sn-glycerol 3-phosphate | cytosol | 2.7.1.107 | - | -
rxn06217: 1,2-Diacyl-sn-glycerol acylhydrolase | H2O + 1,2-Diacyl-sn-glycerol → Carboxylic acid + H+ + Glyceride | cytosol | 3.1.1.3, 3.1.1.79 | - | -
rxn06219: UDPglucose:1,2-diacylglycerol 3-D-glucosyltransferase | UDP-glucose + 1,2-Diacyl-sn-glycerol ⇌ UDP + Glcbeta1->3acyl2Gro | cytosol | 2.4.1.157 | - | -
rxn06671: Diglucosyl diacylglycerol synthase | UDP-glucose + Glcbeta1->3acyl2Gro ⇌ UDP + Diglucosyl-diacylglycerol | cytosol | 2.4.1.- | - | -
rxn06850: Phosphatidylglycerol:membrane-derived-oligosaccharide-D-glucose | Phosphatidylglycerol + Diglucosyl-diacylglycerol ⇌ 1,2-Diacyl-sn-glycerol + Glycerophosphoglycoglycerolipid | cytosol | 2.7.8.20 | - | -
rxn07172: UDP-sulfoquinovose:diacylglycerol alpha-D-sulfoquinovosyltransferase | UDP-6-sulfoquinovose + 1,2-Diacyl-sn-glycerol ⇌ UDP + SQDG | cytosol | 2.4.1.- | - | -